One subsystem of KBase model GCF_000266905.1, a genome-scale metabolic model of Mycolicibacterium chubuense NBB4: 3 reactions and 8 genes.
The model file names no subsystems; reactions are grouped by the subsystem or pathway that their identifiers have in BiGG, VMH, KEGG or MetaCyc, so a group may be only a fragment of its pathway.

1. Glutathione:hydrogen-peroxide oxidoreductase, EC 1.11.1.9
   H2O2 + 2 GSH => 2 H2O + Oxidized glutathione  (cytosol)
   Genes: MYCCH_RS22030

2. glutathione gamma-glutamylaminopeptidase, EC 2.3.2.2, 3.4.19.13
   H2O + GSH <=> L-Glutamate + Cys-Gly  (cytosol)
   Genes: MYCCH_RS22090

3. L-cysteinylglycine dipeptidase, EC 3.4.11.1, 3.4.11.2, 3.4.11.23
   H2O + Cys-Gly <=> Glycine + L-Cysteine  (cytosol)
   Genes: (MYCCH_RS04790 and MYCCH_RS02895 and MYCCH_RS09850) or MYCCH_RS15735 or MYCCH_RS11680 or MYCCH_RS17095

Subsystem: Glutathione metabolism